Degradation of aromatic compounds - Mycolicibacterium diernhoferi
KEGG pathway mdf01220
Organism: Mycolicibacterium diernhoferi (Prokaryotes > Bacteria > Actinomycetota > Mycolicibacterium)
Projected from a reference pathway through KEGG orthologs, so not all of it need apply to this organism.
Class: Pathway map

Trans-cinnamate degradation, trans-cinnamate => acetyl-CoA (module M00545, complete in this genome)
(1) trans-Cinnamate => cis-3-(3-Carboxyethenyl)-3,5-cyclohexadiene-1,2-diol. trans-Cinnamate + Oxygen + NADH + H+ <=> cis-3-(3-Carboxyethenyl)-3,5-cyclohexadiene-1,2-diol + NAD+ (R06783, EC 1.14.12.19). Catalysed by 3-phenylpropionate/trans-cinnamate dioxygenase ferredoxin reductase component: K0O62_16070.
(2) cis-3-(3-Carboxyethenyl)-3,5-cyclohexadiene-1,2-diol => trans-2,3-Dihydroxycinnamate. Reaction R06785. No gene is listed for this step.
(3) From the substrate of step 1: trans-Cinnamate => trans-3-Hydroxycinnamate. Reaction R06781. No gene is listed for this step.
(4) trans-3-Hydroxycinnamate => trans-2,3-Dihydroxycinnamate. trans-3-Hydroxycinnamate + Oxygen + NADH + H+ <=> trans-2,3-Dihydroxycinnamate + H2O + NAD+ (R06787, EC 1.14.13.127). Catalysed by 3-(3-hydroxy-phenyl)propionate hydroxylase: K0O62_20770.
(5) trans-2,3-Dihydroxycinnamate => 2-Hydroxy-6-ketononatrienedioate. trans-2,3-Dihydroxycinnamate + Oxygen <=> 2-Hydroxy-6-ketononatrienedioate (R06788, EC 1.13.11.16). Catalysed by 2,3-dihydroxyphenylpropionate 1,2-dioxygenase: K0O62_20765.
(6) 2-Hydroxy-6-ketononatrienedioate => 2-Hydroxy-2,4-pentadienoate. 2-Hydroxy-6-ketononatrienedioate + H2O <=> 2-Hydroxy-2,4-pentadienoate + Fumarate (R06789, EC 3.7.1.14). Catalysed by 2-hydroxy-6-oxonona-2,4-dienedioate hydrolase: K0O62_20775.
(7) 2-Hydroxy-2,4-pentadienoate => 4-Hydroxy-2-oxopentanoate. 2-Hydroxy-2,4-pentadienoate + H2O <=> 4-Hydroxy-2-oxopentanoate (R02601, EC 4.2.1.80). Catalysed by 2-keto-4-pentenoate hydratase: K0O62_25480.
(8) 4-Hydroxy-2-oxopentanoate => Acetaldehyde. Acetaldehyde + Pyruvate <=> 4-Hydroxy-2-oxopentanoate (R00750, EC 4.1.3.39). Catalysed by 4-hydroxy 2-oxovalerate aldolase: dmpG (K0O62_25470).
(9) Acetaldehyde => Acetyl-CoA. Acetaldehyde + CoA + NAD+ <=> Acetyl-CoA + NADH + H+ (R00228, EC 1.2.1.10). Catalysed by acetaldehyde dehydrogenase: K0O62_25475.

Further reactions
  4-Methylbenzyl alcohol => p-Tolualdehyde. 4-Methylbenzyl alcohol + NAD+ <=> p-Tolualdehyde + NADH + H+ (R05282, EC 1.1.1.90). Catalysed by aryl-alcohol dehydrogenase: K0O62_08855.
  2-Methylbenzyl alcohol => 2-Methylbenzaldehyde. 2-Methylbenzyl alcohol + NAD+ <=> 2-Methylbenzaldehyde + NADH + H+ (R05348, EC 1.1.1.90). Catalysed by aryl-alcohol dehydrogenase: K0O62_08855.
  3-Methylbenzyl alcohol => 3-Methylbenzaldehyde. 3-Methylbenzyl alcohol + NAD+ <=> 3-Methylbenzaldehyde + NADH + H+ (R05347, EC 1.1.1.90). Catalysed by aryl-alcohol dehydrogenase: K0O62_08855.
  2-Oxo-2,3-dihydrofuran-5-acetate => 3-Oxoadipate. 2-Oxo-2,3-dihydrofuran-5-acetate + H2O <=> 3-Oxoadipate (R02991, EC 3.1.1.24). Catalysed by 3-oxoadipate enol-lactonase / 4-carboxymuconolactone decarboxylase: K0O62_03410.
  Benzyl alcohol => Benzaldehyde. Benzyl alcohol + NAD+ <=> Benzaldehyde + NADH + H+ (R01763, EC 1.1.1.90). Catalysed by aryl-alcohol dehydrogenase: K0O62_08855.
  2-Hydroxycyclohexane-1-carbonyl-CoA => 2-Oxocyclohexane-1-carbonyl-CoA. 2-Hydroxycyclohexane-1-carbonyl-CoA + NAD+ <=> 2-Oxocyclohexane-1-carbonyl-CoA + NADH + H+ (R05582, EC 1.1.1.-). Catalysed by 2-hydroxycyclohexanecarboxyl-CoA dehydrogenase: K0O62_05715, K0O62_10175, K0O62_15445, K0O62_20450, K0O62_28370.
  Succinate + 2-Hydroxy-2,4-pentadienoate => 2-Hydroxy-6-oxonona-2,4-diene-1,9-dioate. 2-Hydroxy-2,4-pentadienoate + Succinate <=> 2-Hydroxy-6-oxonona-2,4-diene-1,9-dioate + H2O (R02603, EC 3.7.1.14). Catalysed by 2-hydroxy-6-oxonona-2,4-dienedioate hydrolase: K0O62_20775.
  2-Carboxy-2,5-dihydro-5-oxofuran-2-acetate => 2-Oxo-2,3-dihydrofuran-5-acetate. 2-Carboxy-2,5-dihydro-5-oxofuran-2-acetate <=> 2-Oxo-2,3-dihydrofuran-5-acetate + CO2 (R03470, EC 4.1.1.44). Catalysed by 4-carboxymuconolactone decarboxylase: K0O62_02335, K0O62_16485, K0O62_23425, K0O62_25040, K0O62_26420; 3-oxoadipate enol-lactonase / 4-carboxymuconolactone decarboxylase: K0O62_03410.
  Cyclohexanone => epsilon-Caprolactone. Cyclohexanone + Oxygen + NADPH + H+ <=> epsilon-Caprolactone + NADP+ + H2O (R02231, EC 1.14.13.22). Catalysed by cyclohexanone monooxygenase: K0O62_07625.
  epsilon-Caprolactone => 6-Hydroxyhexanoic acid. epsilon-Caprolactone + H2O <=> 6-Hydroxyhexanoic acid (R03751, EC 3.1.1.83). Catalysed by epsilon-lactone hydrolase: K0O62_05005.
  4-Hydroxyphenylacetate => 3,4-Dihydroxyphenylacetate. 4-Hydroxyphenylacetate + Oxygen + NADH + H+ <=> 3,4-Dihydroxyphenylacetate + NAD+ + H2O (R02698, EC 1.14.14.9). Catalysed by 4-hydroxyphenylacetate 3-monooxygenase: K0O62_16240.
  3,4-Dihydroxy-9,10-secoandrosta-1,3,5(10)-triene-9,17-dione => 3-Hydroxy-5,9,17-trioxo-4,5:9,10-disecoandrosta-1(10),2-dien-4-oate. 3,4-Dihydroxy-9,10-secoandrosta-1,3,5(10)-triene-9,17-dione + Oxygen <=> 3-Hydroxy-5,9,17-trioxo-4,5:9,10-disecoandrosta-1(10),2-dien-4-oate (R04597, EC 1.13.11.25). Catalysed by 3,4-dihydroxy-9,10-secoandrosta-1,3,5(10)-triene-9,17-dione 4,5-dioxygenase: bphC (K0O62_15785), K0O62_25965.
  3-Hydroxy-5,9,17-trioxo-4,5:9,10-disecoandrosta-1(10),2-dien-4-oate => 3-[(3aS,4S,7aS)-7a-Methyl-1,5-dioxo-octahydro-1H-inden-4-yl]propanoate. 3-Hydroxy-5,9,17-trioxo-4,5:9,10-disecoandrosta-1(10),2-dien-4-oate + H2O <=> 3-[(3aS,4S,7aS)-7a-Methyl-1,5-dioxo-octahydro-1H-inden-4-yl]propanoate + (2Z,4Z)-2-Hydroxyhexa-2,4-dienoate (R09883, EC 3.7.1.17). Catalysed by 4,5:9,10-diseco-3-hydroxy-5,9,17-trioxoandrosta-1(10),2-diene-4-oate hydrolase: K0O62_25970.
  1-Hydroxy-2-naphthaldehyde => 1-Hydroxy-2-naphthoate. 1-Hydroxy-2-naphthaldehyde + NAD+ + H2O <=> 1-Hydroxy-2-naphthoate + NADH + H+ (R05649, EC 1.2.1.-). Catalysed by aldehyde dehydrogenase: K0O62_09035.
  (4R,7R)-4-Isopropenyl-7-methyl-2-oxo-oxepanone => (3R)-6-Hydroxy-3-isopropenyl-heptanoate. (4R,7R)-4-Isopropenyl-7-methyl-2-oxo-oxepanone + H2O <=> (3R)-6-Hydroxy-3-isopropenyl-heptanoate (R06390, EC 3.1.1.83). Catalysed by epsilon-lactone hydrolase: K0O62_05005.
  3-(3-Hydroxyphenyl)propanoic acid => 3-(2,3-Dihydroxyphenyl)propanoate. 3-(3-Hydroxyphenyl)propanoic acid + Oxygen + NADH + H+ <=> 3-(2,3-Dihydroxyphenyl)propanoate + H2O + NAD+ (R06786, EC 1.14.13.127). Catalysed by 3-(3-hydroxy-phenyl)propionate hydroxylase: K0O62_20770.
  3-(2,3-Dihydroxyphenyl)propanoate => 2-Hydroxy-6-oxonona-2,4-diene-1,9-dioate. 3-(2,3-Dihydroxyphenyl)propanoate + Oxygen <=> 2-Hydroxy-6-oxonona-2,4-diene-1,9-dioate (R04376, EC 1.13.11.16). Catalysed by 2,3-dihydroxyphenylpropionate 1,2-dioxygenase: K0O62_20765.
  Phenylpropanoate => cis-3-(Carboxy-ethyl)-3,5-cyclo-hexadiene-1,2-diol. Phenylpropanoate + Oxygen + NADH + H+ <=> cis-3-(Carboxy-ethyl)-3,5-cyclo-hexadiene-1,2-diol + NAD+ (R06782, EC 1.14.12.19). Catalysed by 3-phenylpropionate/trans-cinnamate dioxygenase ferredoxin reductase component: K0O62_16070.
  1-Hydroxymethylnaphthalene => 1-Naphthaldehyde. 1-Hydroxymethylnaphthalene + NAD+ <=> 1-Naphthaldehyde + NADH + H+ (R06917, EC 1.1.1.1). Catalysed by S-(hydroxymethyl)glutathione dehydrogenase / alcohol dehydrogenase: K0O62_01560, K0O62_25090; alcohol dehydrogenase, propanol-preferring: K0O62_06470, adhP (K0O62_06655).
  (2-Naphthyl)methanol => 2-Naphthaldehyde. (2-Naphthyl)methanol + NAD+ <=> 2-Naphthaldehyde + NADH + H+ (R06927, EC 1.1.1.1). Catalysed by S-(hydroxymethyl)glutathione dehydrogenase / alcohol dehydrogenase: K0O62_01560, K0O62_25090; alcohol dehydrogenase, propanol-preferring: K0O62_06470, adhP.

Modules complete in this genome
  Trans-cinnamate degradation, trans-cinnamate => acetyl-CoA (M00545)
